Pathway: Sulfur cycle - Rhodoluna sp. KAS3
KEGG pathway rhok01320
Organism: Rhodoluna sp. KAS3 (Prokaryotes > Bacteria > Actinomycetota > Rhodoluna)
Projected from a reference pathway through KEGG orthologs, so not all of it need apply to this organism.
Only part of this genome's gene assignments is listed here.
Class: Pathway map

Sulfur is one of the six most common chemical elements CHNOPS that constitute living organisms. This map shows a biogeochemical cycle of sulfur compounds and how different microorganisms are responsible for chemical transformations under different environments including atmospheric, hydrospheric and lithospheric environments. Details of chemical reactions and responsible enzymes are shown in map00920 for Sulfur metabolism. Here chemical transformations are represented by KEGG modules, including sulfur reduction from elemental sulfur to hydrogen sulfide by sulfur-reducing bacteria and archaea, sulfide oxidation from hydrogen sulfide to elemental sulfur by sulfur-oxidizing phototrophs, sulfur oxidataion from thiosulfate to sulfate by sulfur-oxidizing chemotrophs, dissimilatory sulfate reduction by sulfate-reducing bacteria and archaea, and assimilatory sulfate reduction by both prokaryotes and eukaryotes excluding animals.

Reactions:
3'-Phosphoadenylyl sulfate => Sulfite. Thioredoxin + 3'-Phosphoadenylyl sulfate <=> Thioredoxin disulfide + Sulfite + Adenosine 3',5'-bisphosphate (R02021, EC 1.8.4.8). Catalysed by phosphoadenosine phosphosulfate reductase: cysH (RKAS3_12060).
Hydrogen sulfide => L-Cysteine. O-Acetyl-L-serine + Hydrogen sulfide <=> L-Cysteine + Acetate (R00897, EC 2.5.1.47). Catalysed by cysteine synthase: RKAS3_09140.

Modules complete in this genome:
Cysteine biosynthesis, serine => cysteine (M00021)
